# Metabolic pathways - Yinghuangia sp. ASG 101 (part 8 of 8)
KEGG pathway yia01100
Organism: Yinghuangia sp. ASG 101 (Prokaryotes > Bacteria > Actinomycetota > Yinghuangia)
Derived from the reference map by orthology, which does not show that the pathway is active here.

Further reactions
  Lactosylceramide <=> Glucosylceramide. Lactosylceramide + H2O <=> Glucosylceramide + D-Galactose (R03355, EC 3.2.1.23). Catalysed by beta-galactosidase: LO772_30115, LO772_32000, LO772_34100.
  Lactosylceramide sulfate <=> Gangliotriaosylceramide-II3 sulfate. Gangliotriaosylceramide-II3 sulfate + H2O <=> Lactosylceramide sulfate + N-Acetyl-D-galactosamine (R12963, EC 3.2.1.52). Catalysed by hexosaminidase: LO772_30125.
  Cys-Gly <=> Glycine + L-Cysteine. Cys-Gly + H2O <=> L-Cysteine + Glycine (R00899, EC 3.4.11.1, 3.4.11.2). Catalysed by leucyl aminopeptidase: LO772_24110; aminopeptidase N: pepN (LO772_22955), pepN (LO772_22960).
  R-S-Cysteinylglycine <=> S-Substituted L-cysteine. R-S-Cysteinylglycine + H2O <=> S-Substituted L-cysteine + Glycine (R04951, EC 3.4.11.1, 3.4.11.2). Catalysed by leucyl aminopeptidase: LO772_24110; aminopeptidase N: pepN.
  Glutathione disulfide <=> Glutathione. Hydrogen peroxide + 2 Glutathione <=> Glutathione disulfide + 2 H2O (R00274, EC 1.11.1.9). Catalysed by glutathione peroxidase: LO772_03755, LO772_23005.
  L-Fuculose 1-phosphate <=> Glycerone phosphate. L-Fuculose 1-phosphate <=> Glycerone phosphate + (S)-Lactaldehyde (R02262, EC 4.1.2.17). Catalysed by L-fuculose-phosphate aldolase: LO772_09660.
  Nitroalkane <=> Nitrite. Ethylnitronate + Oxygen + Reduced FMN <=> Acetaldehyde + Nitrite + FMN + H2O (R00025, EC 1.13.12.16). Catalysed by nitronate monooxygenase: LO772_32970.
  Peptide <=> L-Proline. Peptide + H2O <=> L-Proline + Peptide (R00135, EC 3.4.11.5). Catalysed by proline iminopeptidase: pip (LO772_14310), pip (LO772_18940).
  4-Hydroxy-2-oxoglutarate <=> Glyoxylate. 4-Hydroxy-2-oxoglutarate <=> Pyruvate + Glyoxylate (R00470, EC 4.1.3.42). Catalysed by 2-dehydro-3-deoxyphosphogluconate aldolase / (4S)-4-hydroxy-2-oxoglutarate aldolase: eda, LO772_20065.
  L-Asparagine <=> L-Aspartate. ATP + L-Aspartate + L-Glutamine + H2O <=> AMP + Diphosphate + L-Asparagine + L-Glutamate (R00578, EC 6.3.5.4). Catalysed by asparagine synthase (glutamine-hydrolysing): LO772_04185.
  ITP <=> IMP. ITP + H2O <=> IMP + Diphosphate (R00720, EC 3.6.1.66). Catalysed by XTP/dITP diphosphohydrolase: rdgB.
  ITP <=> IDP. ATP + IDP <=> ADP + ITP (R00722, EC 2.7.4.6). Catalysed by nucleoside-diphosphate kinase: ndk.
  Ethanol <=> Acetaldehyde. Ethanol + NAD+ <=> Acetaldehyde + NADH + H+ (R00754, EC 1.1.1.1). Catalysed by alcohol dehydrogenase: LO772_15620; S-(hydroxymethyl)glutathione dehydrogenase / alcohol dehydrogenase: LO772_02250, LO772_10565, LO772_25345; alcohol dehydrogenase, propanol-preferring: LO772_04830, LO772_33965.
  D-Sorbitol <=> D-Fructose. D-Sorbitol + NAD+ <=> D-Fructose + NADH + H+ (R00875, EC 1.1.1.14). Catalysed by L-iditol 2-dehydrogenase: LO772_34825.
  Dolichyl phosphate D-mannose <=> GDP-mannose + Dolichyl phosphate. GDP-mannose + Dolichyl phosphate <=> GDP + Dolichyl phosphate D-mannose (R01009, EC 2.4.1.83). Catalysed by dolichol-phosphate mannosyltransferase: LO772_01150.
  D-Ribose <=> D-Ribose 5-phosphate. ATP + D-Ribose <=> ADP + D-Ribose 5-phosphate (R01051, EC 2.7.1.15). Catalysed by ribokinase: LO772_12985.
  Butanal <=> Butanoyl-CoA. Butanal + CoA + NAD+ <=> Butanoyl-CoA + NADH + H+ (R01172, EC 1.2.1.10). Catalysed by acetaldehyde dehydrogenase: LO772_34595.
  O-Acetyl-L-homoserine <=> L-Homocysteine. O-Acetyl-L-homoserine + Hydrogen sulfide <=> L-Homocysteine + Acetate (R01287, EC 2.5.1.49). Catalysed by O-acetylhomoserine (thiol)-lyase: LO772_33010.
  5-Methylcytosine <=> Thymine. 5-Methylcytosine + H2O <=> Thymine + Ammonia (R01411, EC 3.5.4.1). Catalysed by cytosine/creatinine deaminase: LO772_22295.
  1,4-beta-D-Xylan <=> D-Xylose. D-Xylose + 1,4-beta-D-Xylan <=> 1,4-beta-D-Xylan + H2O (R01433, EC 3.2.1.37). Catalysed by xylan 1,4-beta-xylosidase: LO772_10425, LO772_30120, LO772_34120.
  D-Xylose <=> D-Xylulose (R01432, EC 5.3.1.5). Catalysed by xylose isomerase: xylA.
  Cob(I)alamin <=> Cobamide coenzyme. ATP + Cob(I)alamin <=> Triphosphate + Cobamide coenzyme (R01492, EC 2.5.1.17). Catalysed by cob(I)alamin adenosyltransferase: LO772_12055; cob(I)alamin adenosyltransferase: cobO.
  Pyridoxal <=> Pyridoxine. Pyridoxine + NADP+ <=> Pyridoxal + NADPH + H+ (R01708, EC 1.1.1.65). Catalysed by pyridoxine 4-dehydrogenase: LO772_01565, LO772_18470, LO772_33790.
  Pyridoxal <=> Pyridoxamine. Pyridoxamine + H2O + Oxygen <=> Pyridoxal + Ammonia + Hydrogen peroxide (R01710, EC 1.4.3.5). Catalysed by pyridoxamine 5'-phosphate oxidase: pdxH.
  Pyridoxal <=> Pyridoxine. Pyridoxine + Oxygen <=> Pyridoxal + Hydrogen peroxide (R01711, EC 1.4.3.5). Catalysed by pyridoxamine 5'-phosphate oxidase: pdxH.
  (R)-S-Lactoylglutathione <=> (R)-Lactate. (R)-S-Lactoylglutathione + H2O <=> Glutathione + (R)-Lactate (R01736, EC 3.1.2.6). Catalysed by hydroxyacylglutathione hydrolase: LO772_28140.
  O-Acetyl-L-homoserine <=> L-Homoserine. Acetyl-CoA + L-Homoserine <=> CoA + O-Acetyl-L-homoserine (R01776, EC 2.3.1.31). Catalysed by homoserine O-acetyltransferase/O-succinyltransferase: LO772_32770, LO772_33015.
  O-Acetyl-L-homoserine <=> L-Homocysteine. O-Acetyl-L-homoserine + Thiosulfate + Thioredoxin + H+ <=> L-Homocysteine + Sulfite + Thioredoxin disulfide + Acetate (R02026). Catalysed by cystathionine gamma-synthase: LO772_20780; O-acetylhomoserine (thiol)-lyase: LO772_33010.
  Imidazole-4-acetaldehyde <=> Imidazole-4-acetate. Imidazole-4-acetaldehyde + NAD+ + H2O <=> Imidazole-4-acetate + NADH + H+ (R04065, EC 1.2.1.3). Catalysed by aldehyde dehydrogenase (NAD+): LO772_01695, LO772_02195, LO772_02205, LO772_03505, LO772_06075, LO772_06335, LO772_10795, LO772_13200, LO772_25925, LO772_30015, LO772_30045, LO772_31035, LO772_34015.
  N-Methylhistamine <=> Methylimidazole acetaldehyde. N-Methylhistamine + H2O + Oxygen <=> Methylimidazole acetaldehyde + Ammonia + Hydrogen peroxide (R04674, EC 1.4.3.4). Catalysed by monoamine oxidase: LO772_03250, LO772_16730.
  Nicotinamide-beta-riboside <=> Nicotinamide. Nicotinamide-beta-riboside + Orthophosphate <=> Nicotinamide + alpha-D-Ribose 1-phosphate (R02294, EC 2.4.2.1). Catalysed by purine-nucleoside phosphorylase: LO772_13150.
  Nicotinamide D-ribonucleotide <=> NAD+. NAD+ + H2O <=> AMP + Nicotinamide D-ribonucleotide (R00103, EC 3.6.1.22). Catalysed by NAD+ diphosphatase: nudC.
  Nicotinamide D-ribonucleotide <=> NAD+. ATP + Nicotinamide D-ribonucleotide <=> Diphosphate + NAD+ (R00137, EC 2.7.7.18). Catalysed by nicotinate-nucleotide adenylyltransferase: nadD.
  L-Rhamnose <=> L-Rhamnulose (R02437, EC 5.3.1.14). Catalysed by L-rhamnose isomerase / sugar isomerase: rhaI (LO772_19510).
  L-Rhamnulose <=> L-Rhamnulose 1-phosphate. ATP + L-Rhamnulose <=> ADP + L-Rhamnulose 1-phosphate (R03014, EC 2.7.1.5). Catalysed by rhamnulokinase: LO772_19525.
  Deoxycytidine <=> Deoxyuridine. Deoxycytidine + H2O <=> Deoxyuridine + Ammonia (R02485, EC 3.5.4.5). Catalysed by cytidine deaminase: LO772_13270.
  Deoxyuridine <=> Uracil. Deoxyuridine + Orthophosphate <=> Uracil + 2-Deoxy-D-ribose 1-phosphate (R02484, EC 2.4.2.4, 2.4.2.1). Catalysed by thymidine phosphorylase: LO772_13265; purine-nucleoside phosphorylase: LO772_13150.
  (R)-S-Lactoylglutathione <=> Methylglyoxal. (R)-S-Lactoylglutathione <=> Glutathione + Methylglyoxal (R02530, EC 4.4.1.5). Catalysed by lactoylglutathione lyase: LO772_29960, LO772_30690.
  beta-D-Fructose 6-phosphate <=> alpha-D-Glucose 6-phosphate. alpha-D-Glucose 6-phosphate <=> beta-D-Fructose 6-phosphate (R02740, EC 5.3.1.9). Catalysed by glucose-6-phosphate isomerase: pgi.
  2-Deoxy-D-ribose 5-phosphate <=> D-Glyceraldehyde 3-phosphate. 2-Deoxy-D-ribose 5-phosphate <=> D-Glyceraldehyde 3-phosphate + Acetaldehyde (R01066, EC 4.1.2.4). Catalysed by deoxyribose-phosphate aldolase: deoC (LO772_13195).
  2-Deoxy-D-ribose 5-phosphate <=> Deoxyribose. 2-Deoxy-D-ribose 5-phosphate + ADP <=> Deoxyribose + ATP (R02750, EC 2.7.1.15). Catalysed by ribokinase: LO772_12985.
  3-Oxoacyl-[acyl-carrier protein] <=> (3R)-3-Hydroxyacyl-[acyl-carrier protein]. (3R)-3-Hydroxyacyl-[acyl-carrier protein] + NADP+ <=> 3-Oxoacyl-[acyl-carrier protein] + NADPH + H+ (R02767, EC 1.1.1.100). Catalysed by 3-oxoacyl-[acyl-carrier protein] reductase: LO772_00705, LO772_01090, LO772_01265, LO772_06040, LO772_08720, LO772_08790, LO772_12420, LO772_16665, LO772_18410, LO772_19720, LO772_23130, LO772_23945, LO772_25340, fabG, LO772_34125.
  UDP-N-acetylmuramoyl-L-alanine <=> UDP-N-acetylmuramoyl-L-alanyl-D-glutamate. ATP + UDP-N-acetylmuramoyl-L-alanine + D-Glutamate <=> ADP + Orthophosphate + UDP-N-acetylmuramoyl-L-alanyl-D-glutamate (R02783, EC 6.3.2.9). Catalysed by UDP-N-acetylmuramoylalanine--D-glutamate ligase: murD (LO772_24655).
  UDP-N-acetylmuramoyl-L-alanyl-gamma-D-glutamyl-L-lysine <=> UDPMurNAc(oyl-L-Ala-D-gamma-Glu-L-Lys-D-Ala-D-Ala). ATP + UDP-N-acetylmuramoyl-L-alanyl-gamma-D-glutamyl-L-lysine + D-Alanyl-D-alanine <=> ADP + Orthophosphate + UDPMurNAc(oyl-L-Ala-D-gamma-Glu-L-Lys-D-Ala-D-Ala) (R04573, EC 6.3.2.10). Catalysed by UDP-N-acetylmuramoyl-tripeptide--D-alanyl-D-alanine ligase: murF.
  UDPMurNAc(oyl-L-Ala-D-gamma-Glu-L-Lys-D-Ala-D-Ala) <=> MurAc(oyl-L-Ala-D-gamma-Glu-L-Lys-D-Ala-D-Ala)-diphospho-undecaprenol. UDPMurNAc(oyl-L-Ala-D-gamma-Glu-L-Lys-D-Ala-D-Ala) + di-trans,poly-cis-Undecaprenyl phosphate <=> UMP + MurAc(oyl-L-Ala-D-gamma-Glu-L-Lys-D-Ala-D-Ala)-diphospho-undecaprenol (R05629, EC 2.7.8.13). Catalysed by phospho-N-acetylmuramoyl-pentapeptide-transferase: mraY.
  MurAc(oyl-L-Ala-D-gamma-Glu-L-Lys-D-Ala-D-Ala)-diphospho-undecaprenol <=> Undecaprenyl-diphospho-N-acetylmuramoyl-(N-acetylglucosamine)-L-alanyl-gamma-D-glutamyl-L-lysyl-D-alanyl-D-alanine. MurAc(oyl-L-Ala-D-gamma-Glu-L-Lys-D-Ala-D-Ala)-diphospho-undecaprenol + UDP-N-acetyl-alpha-D-glucosamine <=> Undecaprenyl-diphospho-N-acetylmuramoyl-(N-acetylglucosamine)-L-alanyl-gamma-D-glutamyl-L-lysyl-D-alanyl-D-alanine + UDP (R05662, EC 2.4.1.227). Catalysed by UDP-N-acetylglucosamine--N-acetylmuramyl-(pentapeptide) pyrophosphoryl-undecaprenol N-acetylglucosamine transferase: LO772_17315, murG.
  Undecaprenyl-diphospho-N-acetylmuramoyl-(N-acetylglucosamine)-L-alanyl-gamma-D-glutamyl-L-lysyl-D-alanyl-D-alanine <=> Undecaprenyl-diphospho-N-acetylmuramoyl-(N-acetylglucosamine)-L-alanyl-D-isoglutaminyl-L-lysyl-D-alanyl-D-alanine. ATP + Undecaprenyl-diphospho-N-acetylmuramoyl-(N-acetylglucosamine)-L-alanyl-gamma-D-glutamyl-L-lysyl-D-alanyl-D-alanine + Ammonia <=> ADP + Orthophosphate + Undecaprenyl-diphospho-N-acetylmuramoyl-(N-acetylglucosamine)-L-alanyl-D-isoglutaminyl-L-lysyl-D-alanyl-D-alanine (R05030, EC 6.3.5.13). Catalysed by lipid II isoglutaminyl synthase (glutamine-hydrolysing): LO772_04240; lipid II isoglutaminyl synthase (glutamine-hydrolysing): LO772_04235.
  XTP <=> Xanthosine 5'-phosphate. XTP + H2O <=> Xanthosine 5'-phosphate + Diphosphate (R02720, EC 3.6.1.66). Catalysed by XTP/dITP diphosphohydrolase: rdgB.
  5-Hydroxyindoleacetaldehyde <=> Serotonin. Serotonin + H2O + Oxygen <=> 5-Hydroxyindoleacetaldehyde + Ammonia + Hydrogen peroxide (R02908, EC 1.4.3.4). Catalysed by monoamine oxidase: LO772_03250, LO772_16730.
  Pantetheine <=> Pantetheine 4'-phosphate. ATP + Pantetheine <=> ADP + Pantetheine 4'-phosphate (R02971, EC 2.7.1.33). Catalysed by type I pantothenate kinase: coaA; type III pantothenate kinase: LO772_19755.
  UDP-N-acetylmuramoyl-L-alanine <=> UDP-N-acetylmuramate. ATP + UDP-N-acetylmuramate + L-Alanine <=> ADP + Orthophosphate + UDP-N-acetylmuramoyl-L-alanine (R03193, EC 6.3.2.8). Catalysed by UDP-N-acetylmuramate--alanine ligase: murC (LO772_09395).
  O-Acetyl-L-homoserine <=> L-Cystathionine. O-Acetyl-L-homoserine + L-Cysteine <=> L-Cystathionine + Acetate (R03217, EC 2.5.1.48). Catalysed by cystathionine gamma-synthase: LO772_20780.
  4-Trimethylammoniobutanal <=> 4-Trimethylammoniobutanoate. 4-Trimethylammoniobutanal + NAD+ + H2O <=> 4-Trimethylammoniobutanoate + NADH + H+ (R03283, EC 1.2.1.3). Catalysed by aldehyde dehydrogenase (NAD+): LO772_01695, LO772_02195, LO772_02205, LO772_03505, LO772_06075, LO772_06335, LO772_10795, LO772_13200, LO772_25925, LO772_30015, LO772_30045, LO772_31035, LO772_34015.
  2-Carboxy-2,5-dihydro-5-oxofuran-2-acetate <=> 2-Oxo-2,3-dihydrofuran-5-acetate. 2-Carboxy-2,5-dihydro-5-oxofuran-2-acetate <=> 2-Oxo-2,3-dihydrofuran-5-acetate + CO2 (R03470, EC 4.1.1.44). Catalysed by 4-carboxymuconolactone decarboxylase: LO772_01700, LO772_06085; 3-oxoadipate enol-lactonase / 4-carboxymuconolactone decarboxylase: LO772_32225.
  Cyanate <=> Carbamate. Cyanate + H+ + HCO3- <=> CO2 + Carbamate (R03546, EC 4.2.1.104). Catalysed by cyanate lyase: cynS (LO772_07545).
  Carbamate <=> Carbamoyl phosphate. ATP + Carbamate <=> ADP + Carbamoyl phosphate (R01395, EC 2.7.2.2, 6.3.5.5). Catalysed by carbamate kinase: arcC; carbamoyl-phosphate synthase large subunit: carB; carbamoyl-phosphate synthase small subunit: carA.
  D-Allose 6-phosphate <=> D-Allulose 6-phosphate (R09030, EC 5.3.1.6). Catalysed by ribose 5-phosphate isomerase B: LO772_22990.
  L-Selenocysteine <=> L-Alanine + Hydrogen selenide. L-Selenocysteine + Reduced acceptor <=> Hydrogen selenide + L-Alanine + Acceptor (R03599, EC 4.4.1.16). Catalysed by cysteine desulfurase / selenocysteine lyase: LO772_25175.
  Aminoacetone <=> Methylglyoxal. Aminoacetone + H2O + Oxygen <=> Methylglyoxal + Ammonia + Hydrogen peroxide (R02529, EC 1.4.3.4). Catalysed by monoamine oxidase: LO772_03250, LO772_16730.
  Phylloquinone <=> Phylloquinol. Phylloquinone + NADH + H+ <=> Phylloquinol + NAD+ (R03816, EC 1.6.5.2). Catalysed by NAD(P)H dehydrogenase (quinone): LO772_34640; NAD(P)H dehydrogenase (quinone): LO772_33455.
  Glutaminyl-tRNA <=> L-Glutamyl-tRNA(Gln). Glutaminyl-tRNA + L-Glutamate + Orthophosphate + ADP <=> L-Glutamyl-tRNA(Gln) + L-Glutamine + ATP + H2O (R03905, EC 6.3.5.7). Catalysed by aspartyl-tRNA(Asn)/glutamyl-tRNA(Gln) amidotransferase subunit A: gatA (LO772_11630); aspartyl-tRNA(Asn)/glutamyl-tRNA(Gln) amidotransferase subunit B: gatB (LO772_11620); aspartyl-tRNA(Asn)/glutamyl-tRNA(Gln) amidotransferase subunit C: gatC (LO772_11635).
  3-Hydroxyisovaleryl-CoA <=> 3-Methylcrotonyl-CoA. 3-Hydroxyisovaleryl-CoA <=> 3-Methylcrotonyl-CoA + H2O (R04137, EC 4.2.1.17). Catalysed by enoyl-CoA hydratase: LO772_02170, LO772_03820, LO772_04445, LO772_11765, LO772_33955.
  Globoside <=> alpha-D-Galactosyl-(1->4)-beta-D-galactosyl-(1->4)-beta-D-glucosyl-(1<->1)-ceramide. alpha-D-Galactosyl-(1->4)-beta-D-galactosyl-(1->4)-beta-D-glucosyl-(1<->1)-ceramide + N-Acetyl-D-galactosamine <=> Globoside + H2O (R04184, EC 3.2.1.52). Catalysed by hexosaminidase: LO772_30125.
  (2S,3S)-3-Hydroxy-2-methylbutanoyl-CoA <=> 2-Methylbut-2-enoyl-CoA. (2S,3S)-3-Hydroxy-2-methylbutanoyl-CoA <=> 2-Methylbut-2-enoyl-CoA + H2O (R04204, EC 4.2.1.17). Catalysed by enoyl-CoA hydratase: LO772_02170, LO772_03820, LO772_04445, LO772_11765, LO772_33955.
  2-Methylbut-2-enoyl-CoA <=> (S)-2-Methylbutanoyl-CoA. (S)-2-Methylbutanoyl-CoA + Acceptor <=> 2-Methylbut-2-enoyl-CoA + Reduced acceptor (R03172, EC 1.3.8.5, 1.3.8.7). Catalysed by acyl-CoA dehydrogenase: LO772_05995, LO772_06045, LO772_06860, LO772_16045, LO772_29155, LO772_31080, LO772_33305, LO772_34675; short-chain 2-methylacyl-CoA dehydrogenase: LO772_08555.
  4-Hydroxyphenylethanol <=> 4-Hydroxyphenylacetaldehyde. 4-Hydroxyphenylethanol + NAD+ <=> 4-Hydroxyphenylacetaldehyde + NADH + H+ (R04304, EC 1.1.1.90). Catalysed by aryl-alcohol dehydrogenase: LO772_35040.
  N-Acetyl-D-galactosaminyl-(N-acetylneuraminyl)-D-galactosyl-D-glucosylceramide <=> GM3. N-Acetyl-D-galactosaminyl-(N-acetylneuraminyl)-D-galactosyl-D-glucosylceramide + H2O <=> GM3 + N-Acetyl-D-galactosamine (R04586, EC 3.2.1.52). Catalysed by hexosaminidase: LO772_30125.
  Cortolone <=> Tetrahydrocortisone. Cortolone + NAD+ <=> Tetrahydrocortisone + NADH + H+ (R04831, EC 1.1.1.53). Catalysed by 3alpha(or 20beta)-hydroxysteroid dehydrogenase: LO772_01105.
  Cortol <=> Urocortisol. Cortol + NAD+ <=> Urocortisol + NADH + H+ (R04834, EC 1.1.1.53). Catalysed by 3alpha(or 20beta)-hydroxysteroid dehydrogenase: LO772_01105.
  Pregnanediol <=> Pregnanolone. Pregnanediol + NAD+ <=> Pregnanolone + NADH + H+ (R04847, EC 1.1.1.53). Catalysed by 3alpha(or 20beta)-hydroxysteroid dehydrogenase: LO772_01105.
  3-(3-Hydroxyphenyl)propanoic acid <=> 3-(2,3-Dihydroxyphenyl)propanoate. 3-(3-Hydroxyphenyl)propanoic acid + Oxygen + NADH + H+ <=> 3-(2,3-Dihydroxyphenyl)propanoate + H2O + NAD+ (R06786, EC 1.14.13.127). Catalysed by 3-(3-hydroxy-phenyl)propionate hydroxylase: LO772_10185.
  Phenylpropanoate <=> cis-3-(Carboxy-ethyl)-3,5-cyclo-hexadiene-1,2-diol. Phenylpropanoate + Oxygen + NADH + H+ <=> cis-3-(Carboxy-ethyl)-3,5-cyclo-hexadiene-1,2-diol + NAD+ (R06782, EC 1.14.12.19). Catalysed by 3-phenylpropionate/trans-cinnamate dioxygenase ferredoxin reductase component: LO772_04925, LO772_24415; 3-phenylpropionate/trans-cinnamate dioxygenase subunit alpha: LO772_04910; 3-phenylpropionate/trans-cinnamate dioxygenase ferredoxin component: LO772_04900, LO772_20000.
  5-Hydroxyindoleacetaldehyde <=> 5-Hydroxyindoleacetate. 5-Hydroxyindoleacetaldehyde + NAD+ + H2O <=> 5-Hydroxyindoleacetate + H+ + NADH (R04903, EC 1.2.1.3). Catalysed by aldehyde dehydrogenase (NAD+): LO772_01695, LO772_02195, LO772_02205, LO772_03505, LO772_06075, LO772_06335, LO772_10795, LO772_13200, LO772_25925, LO772_30015, LO772_30045, LO772_31035, LO772_34015.
  5-Hydroxykynurenamine <=> 4,6-Dihydroxyquinoline. 5-Hydroxykynurenamine + H2O + Oxygen <=> 4,6-Dihydroxyquinoline + Ammonia + Hydrogen peroxide + H2O (R04908, EC 1.4.3.4). Catalysed by monoamine oxidase: LO772_03250, LO772_16730.
  Se-Methyl-L-selenocysteine <=> Methaneselenol. Se-Methyl-L-selenocysteine + H2O <=> Pyruvate + Ammonia + Methaneselenol (R09366, EC 4.4.1.1). Catalysed by cystathionine gamma-lyase: LO772_18165.
  L-Selenocysteine <=> L-Selenocystathionine. O-Phosphorylhomoserine + L-Selenocysteine <=> L-Selenocystathionine + Orthophosphate (R04944, EC 2.5.1.48). Catalysed by cystathionine gamma-synthase: LO772_20780.
  Selenohomocysteine <=> L-Selenomethionine. Selenohomocysteine + 5-Methyltetrahydropteroyltri-L-glutamate <=> L-Selenomethionine + Tetrahydropteroyltri-L-glutamate (R09365, EC 2.1.1.13, 2.1.1.14). Catalysed by 5-methyltetrahydrofolate--homocysteine methyltransferase: metH; 5-methyltetrahydropteroyltriglutamate--homocysteine methyltransferase: metE.
  L-Selenomethionine <=> Methaneselenol. L-Selenomethionine + H2O <=> Methaneselenol + Ammonia + 2-Oxobutanoate (R04770, EC 4.4.1.1). Catalysed by cystathionine gamma-lyase: LO772_18165.
  L-Selenomethionine <=> Selenomethionyl-tRNA(Met). ATP + L-Selenomethionine + tRNA(Met) <=> AMP + Diphosphate + Selenomethionyl-tRNA(Met) (R04773, EC 6.1.1.10). Catalysed by methionyl-tRNA synthetase: metG (LO772_12350).
  L-Selenocysteine <=> L-Selenocystathionine. O-Succinyl-L-homoserine + L-Selenocysteine <=> L-Selenocystathionine + Succinate (R04946, EC 2.5.1.48). Catalysed by cystathionine gamma-synthase: LO772_20780.
  D-Urobilinogen <=> Bilirubin beta-diglucuronide. Bilirubin beta-diglucuronide + 2 H2O + 3 Reduced acceptor <=> D-Urobilinogen + 2 D-Glucuronate + 3 Acceptor (R04979, EC 3.2.1.31). Catalysed by beta-glucuronidase: uidA.
  GA2 <=> Lactosylceramide. GA2 + H2O <=> Lactosylceramide + N-Acetyl-D-galactosamine (R03492, EC 3.2.1.52). Catalysed by hexosaminidase: LO772_30125.
  trans-3-Chloroacrylic acid <=> trans-3-Chloroallyl aldehyde. trans-3-Chloroallyl aldehyde + H2O <=> trans-3-Chloroacrylic acid + 2 H+ (R05237, EC 1.2.1.3). Catalysed by aldehyde dehydrogenase (NAD+): LO772_01695, LO772_02195, LO772_02205, LO772_03505, LO772_06075, LO772_06335, LO772_10795, LO772_13200, LO772_25925, LO772_30015, LO772_30045, LO772_31035, LO772_34015.
  trans-3-Chloroallyl aldehyde <=> trans-3-Chloro-2-propene-1-ol. trans-3-Chloro-2-propene-1-ol + NAD+ <=> trans-3-Chloroallyl aldehyde + NADH + H+ (R05233, EC 1.1.1.1). Catalysed by alcohol dehydrogenase: LO772_15620; S-(hydroxymethyl)glutathione dehydrogenase / alcohol dehydrogenase: LO772_02250, LO772_10565, LO772_25345; alcohol dehydrogenase, propanol-preferring: LO772_04830, LO772_33965.
  cis-3-Chloroacrylic acid <=> cis-3-Chloroallyl aldehyde. cis-3-Chloroallyl aldehyde + H2O <=> cis-3-Chloroacrylic acid + 2 H+ (R05238, EC 1.2.1.3). Catalysed by aldehyde dehydrogenase (NAD+): LO772_01695, LO772_02195, LO772_02205, LO772_03505, LO772_06075, LO772_06335, LO772_10795, LO772_13200, LO772_25925, LO772_30015, LO772_30045, LO772_31035, LO772_34015.
  cis-3-Chloroallyl aldehyde <=> cis-3-Chloro-2-propene-1-ol. cis-3-Chloro-2-propene-1-ol + NAD+ <=> cis-3-Chloroallyl aldehyde + NADH + H+ (R05234, EC 1.1.1.1). Catalysed by alcohol dehydrogenase: LO772_15620; S-(hydroxymethyl)glutathione dehydrogenase / alcohol dehydrogenase: LO772_02250, LO772_10565, LO772_25345; alcohol dehydrogenase, propanol-preferring: LO772_04830, LO772_33965.
  Chloroacetic acid <=> Chloroacetaldehyde. Chloroacetaldehyde + NAD+ + H2O <=> Chloroacetic acid + NADH + H+ (R05286, EC 1.2.1.3). Catalysed by aldehyde dehydrogenase (NAD+): LO772_01695, LO772_02195, LO772_02205, LO772_03505, LO772_06075, LO772_06335, LO772_10795, LO772_13200, LO772_25925, LO772_30015, LO772_30045, LO772_31035, LO772_34015.
  Adipate semialdehyde <=> Adipate. Adipate semialdehyde + NADP+ + H2O <=> Adipate + NADPH + H+ (R05099, EC 1.2.1.4). Catalysed by NADP-dependent aldehyde dehydrogenase: LO772_29230.
  Adipyl-CoA <=> 5-Carboxy-2-pentenoyl-CoA. Adipyl-CoA + FAD <=> 5-Carboxy-2-pentenoyl-CoA + FADH2 (R06943, EC 1.3.99.-). Catalysed by acyl-CoA dehydrogenase: LO772_02680, LO772_33370.
  Cyanuric acid <=> 1-Carboxybiuret. Cyanuric acid + H2O <=> 1-Carboxybiuret (R12332, EC 3.5.2.15). Catalysed by cyanuric acid amidohydrolase: LO772_02745.
  Biuret <=> Urea-1-carboxylate. Biuret + H2O <=> Urea-1-carboxylate + Ammonia (R05563, EC 3.5.1.84). Catalysed by biuret amidohydrolase: LO772_02760.
  Cobalt-precorrin 3 <=> Cobalt-precorrin 4. Cobalt-precorrin 3 + S-Adenosyl-L-methionine <=> Cobalt-precorrin 4 + S-Adenosyl-L-homocysteine (R05809, EC 2.1.1.131). Catalysed by precorrin-2 C20-methyltransferase / precorrin-3B C17-methyltransferase: LO772_26535.
  L-Allothreonine <=> Glycine. L-Allothreonine <=> Glycine + Acetaldehyde (R06171, EC 4.1.2.48). Catalysed by threonine aldolase: LO772_24370, LO772_29330.
  1D-chiro-Inositol <=> 1-Keto-D-chiro-inositol. 1D-chiro-Inositol + NAD+ <=> 1-Keto-D-chiro-inositol + NADH + H+ (R09951, EC 1.1.1.369). Catalysed by myo-inositol 2-dehydrogenase / D-chiro-inositol 1-dehydrogenase: LO772_34770.
  Linamarin <=> Acetone cyanohydrin. Linamarin + H2O <=> Acetone cyanohydrin + beta-D-Glucose (R10040, EC 3.2.1.21). Catalysed by beta-glucosidase: LO772_02805, LO772_33255; beta-glucosidase: LO772_00280, LO772_04045, LO772_09165, LO772_31425.
  (S)-2-Aminobutanoate <=> 2-Oxobutanoate. (S)-2-Aminobutanoate + 2-Oxoglutarate <=> 2-Oxobutanoate + L-Glutamate (R10991, EC 2.6.1.42). Catalysed by branched-chain amino acid aminotransferase: LO772_11535, LO772_18500, LO772_27960.
  (S)-2-Aminobutanoate <=> gamma-L-Glutamyl-L-2-aminobutyrate. ATP + L-Glutamate + (S)-2-Aminobutanoate <=> ADP + Orthophosphate + gamma-L-Glutamyl-L-2-aminobutyrate (R10993, EC 6.3.2.2). Catalysed by glutamate---cysteine ligase: egtA.
  Bilirubin <=> Biliverdin. Bilirubin + Oxidised coenzyme F420-(gamma-Glu)n <=> Biliverdin + Reduced coenzyme F420-(gamma-Glu)n (R12481, EC 1.3.98.-). Catalysed by F420H(2)-dependent biliverdin reductase: LO772_16975.
  Daidzin <=> Daidzein. Daidzin + H2O <=> Daidzein + beta-D-Glucose (R13051, EC 3.2.1.21). Catalysed by beta-glucosidase: LO772_02805, LO772_33255; beta-glucosidase: LO772_00280, LO772_04045, LO772_09165, LO772_31425.
  Acyl-[acyl-carrier protein] + Malonyl-[acyl-carrier protein] <=> 3-Oxoacyl-[acyl-carrier protein] + CO2 + Acyl-carrier protein (R02768, EC 2.3.1.179). Catalysed by 3-oxoacyl-[acyl-carrier-protein] synthase II: LO772_03080, fabF.

Other genes on the map
  LO772_13515: acyl-CoA desaturase [K00507; EC 1.14.19.1]
  atpB (LO772_12100): F-type H+-transporting ATPase subunit a [K02108]
  atpE (LO772_12095): F-type H+-transporting ATPase subunit c [K02110]
  atpA (LO772_12080): F0F1 ATP synthase subunit alpha [K02111; EC 7.1.2.2, 7.2.2.1]
  atpD (LO772_12070): F0F1 ATP synthase subunit beta [K02112; EC 7.1.2.2, 7.2.2.1]
  LO772_12065: F0F1 ATP synthase subunit epsilon [K02114]
  ctaD (LO772_24190): cytochrome c oxidase subunit I [K02274; EC 7.1.1.9]
  ctaD (LO772_28930): cytochrome c oxidase subunit I [K02274; EC 7.1.1.9]
  coxB (LO772_24185): cytochrome c oxidase subunit II [K02275; EC 7.1.1.9]
  LO772_24225: heme-copper oxidase subunit III [K02276; EC 7.1.1.9]
  LO772_24635: penicillin-binding protein 2 [K03587; EC 3.4.16.4]
  LO772_05095: FAD-dependent oxidoreductase [K03885; EC 1.6.5.9]
  LO772_09485: FAD-dependent oxidoreductase [K03885; EC 1.6.5.9]
  LO772_13540: FAD-dependent oxidoreductase [K03885; EC 1.6.5.9]
  LO772_20640: NAD(P)\/FAD-dependent oxidoreductase [K03885; EC 1.6.5.9]
  LO772_31790: FAD-dependent oxidoreductase [K03885; EC 1.6.5.9]
  LO772_33465: FAD-dependent oxidoreductase [K03885; EC 1.6.5.9]
  LO772_24220: cytochrome c [K03889; EC 7.1.1.8]
  LO772_24215: Rieske (2Fe-2S) protein [K03890; EC 7.1.1.8]
  LO772_24210: ubiquinol-cytochrome c reductase cytochrome b subunit [K03891; EC 7.1.1.8]
  mrdA (LO772_23090): penicillin-binding protein 2 [K05515; EC 3.4.16.4]
  LO772_13570: D-alanyl-D-alanine carboxypeptidase [K07258; EC 3.4.16.4]
  dacB (LO772_19620): D-alanyl-D-alanine carboxypeptidase\/D-alanyl-D-alanine-endopeptidase [K07259; EC 3.4.16.4, 3.4.21.-]
  LO772_29030: lysine N(6)-hydroxylase\/L-ornithine N(5)-oxygenase family protein [K10531; EC 1.14.13.195, 1.14.13.196]
  LO772_33960: hypothetical protein [K16937; EC 1.8.5.2]
  LO772_24195: cytochrome c oxidase subunit 4 [K27109; EC 7.1.1.9]

Modules complete in this genome
  Valine/isoleucine biosynthesis, pyruvate => valine / 2-oxobutanoate => isoleucine (M00019)
  Serine biosynthesis, glycerate-3P => serine (M00020)
  GABA (gamma-Aminobutyrate) shunt (M00027)
  C10-C20 isoprenoid biosynthesis, bacteria (M00364)
  C10-C20 isoprenoid biosynthesis, archaea (M00365)
  Histidine biosynthesis, PRPP => histidine (M00026)
  Ornithine biosynthesis, glutamate => ornithine (M00028)
  Methionine degradation (M00035)
  De novo purine biosynthesis, PRPP + glutamine => IMP (M00048)
  Adenine ribonucleotide biosynthesis, IMP => ADP,ATP (M00049)
  Guanine ribonucleotide biosynthesis, IMP => GDP,GTP (M00050)
  Pyrimidine ribonucleotide biosynthesis, UMP => UDP/UTP,CDP/CTP (M00052)
  Ectoine biosynthesis, aspartate => ectoine (M00033)
  Deoxyribonucleotide biosynthesis, ADP/GDP/CDP/UDP => dATP/dGTP/dCTP/dUTP (M00053)
  beta-Oxidation, acyl-CoA synthesis (M00086)
  Cysteine biosynthesis, homocysteine + serine => cysteine (M00338)
  NADH:quinone oxidoreductase, prokaryotes (M00144)
  Succinate dehydrogenase, prokaryotes (M00149)
  Citrate cycle, first carbon oxidation, oxaloacetate => 2-oxoglutarate (M00010)
  Citrate cycle, second carbon oxidation, 2-oxoglutarate => oxaloacetate (M00011)
  Glycolysis, core module involving three-carbon compounds (M00002)
  Gluconeogenesis, oxaloacetate => fructose-6P (M00003)
  Pentose phosphate pathway (Pentose phosphate cycle) (M00004)
  PRPP biosynthesis, ribose-5P => PRPP (M00005)
  Pentose phosphate pathway, oxidative phase, glucose-6P => ribulose-5P (M00006)
  Glycolysis (Embden-Meyerhof pathway), glucose => pyruvate (M00001)
  NAD biosynthesis, aspartate => quinolinate => NAD (M00115)
  Pantothenate biosynthesis, valine/L-aspartate => pantothenate (M00119)
  Pentose phosphate pathway, non-oxidative phase, fructose-6P => ribose-5P (M00007)
  Entner-Doudoroff pathway, glucose-6P => glyceraldehyde-3P + pyruvate (M00008)
  Citrate cycle (TCA cycle, Krebs cycle) (M00009)
  Proline biosynthesis, glutamate => proline (M00015)
  Lysine biosynthesis, succinyl-DAP pathway, aspartate => lysine (M00016)
  Threonine biosynthesis, aspartate => homoserine => threonine (M00018)
  Coenzyme A biosynthesis, pantothenate => CoA (M00120)
  Heme biosynthesis, plants and bacteria, glutamate => heme (M00121)
  Cobalamin biosynthesis, cobyrinate a,c-diamide => cobalamin (M00122)
  Biotin biosynthesis, pimeloyl-ACP/CoA => biotin (M00123)
  C5 isoprenoid biosynthesis, non-mevalonate pathway (M00096)
  Propanoyl-CoA metabolism, propanoyl-CoA => succinyl-CoA (M00741)
  Assimilatory sulfate reduction, sulfate => H2S (M00176)
  Cytochrome bc1 complex respiratory unit (M00151)
  Cytochrome c oxidase, prokaryotes (M00155)
  Glycine cleavage system (M00621)
  Galactose degradation, Leloir pathway, galactose => alpha-D-glucose-1P (M00632)
  UDP-Gal biosynthesis, Gal => UDP-Gal (M00554)
  Isoleucine biosynthesis, threonine => 2-oxobutanoate => isoleucine (M00570)
  F-type ATPase, prokaryotes and chloroplasts (M00157)
  Leucine biosynthesis, 2-oxoisovalerate => 2-oxoisocaproate (M00432)
  Pyruvate oxidation, pyruvate => acetyl-CoA (M00307)
  Phosphatidylethanolamine (PE) biosynthesis, PA => PS => PE (M00093)
  Arginine biosynthesis, ornithine => arginine (M00844)
  Siroheme biosynthesis, glutamyl-tRNA => siroheme (M00846)
  Lipoic acid biosynthesis, plants and bacteria, octanoyl-ACP => dihydrolipoyl-E2/H (M00881)
  Pyrimidine deoxyribonucleotide biosynthesis, UDP => dTTP (M00938)
  Proline degradation, proline => glutamate (M00970)
  Proline metabolism (M00972)
  Heme biosynthesis, bacteria, glutamyl-tRNA => coproporphyrin III => heme (M00926)
  UDP-GlcNAc biosynthesis, prokaryotes, Fru-6P => UDP-GlcNAc (M00909)
  Pyridoxal phosphate biosynthesis, R5P + glyceraldehyde-3P + glutamine => pyridoxal-P (M00916)
  UDP-MurNAc biosynthesis, Fru-6P => UDP-MurNAc (M00995)
  Ornithine-ammonia cycle (M00978)
  Methylcitrate cycle (M00982)
  GDP-Man biosynthesis, Fru-6P => GDP-Man (M01000)
